Lysine metabolism in Helicobacter pylori HP260ASii
Subsystem of AGORA2 Helicobacter pylori HP260ASii, a genome-scale metabolic model of Helicobacter pylori HP260ASii, version 2.01. It holds 12 reactions and 16 genes.
Reactions are grouped by the subsystem they have in other AGORA2 strains.

1. Lysine biosynthesis AAA pathway 2/AcetylCoA to Lysine (ACCOALYS2)
   N2-Acetyl-L-aminoadipyl-delta-phosphate + NADPH => N2-Acetyl-L-aminoadipate semialdehyde + NADP+ + phosphate  (cytoplasm)
   Genes: WP_001952364.1 or HMPREF1450_RS06890

2. N2-(D-1-carboxylethyl)-L-lysine:NADP+ oxidoreductase (L-lysine-forming) (CELYSOR)
   H2O + Lysopine + NADP+ <=> H+ + L-lysine + NADPH + Pyruvate  (cytoplasm)
   Genes: WP_001952514.1 or HMPREF1450_RS07480

3. lysine decarboxylase (LYSDC), EC 4.1.1.18
   H+ + L-lysine => 1,5-Diaminopentane + CO2  (cytoplasm)
   Genes: WP_001952783.1 or HMPREF1450_RS09575

4. 4-hydroxy-tetrahydrodipicolinate synthase (4HTHDS)
   L-Aspartate 4-semialdehyde + Pyruvate <=> 4-hydroxy-tetrahydrodipicolinate + H2O + H+  (cytoplasm)
   Genes: 1159078.3.500.peg

5. 4-hydroxy-tetrahydrodipicolinate reductase (4HTHDR)
   4-hydroxy-tetrahydrodipicolinate + H+ + NADH <=> H2O + NAD+ + 2,3,4,5-Tetrahydrodipicolinate  (cytoplasm)
   Genes: 1159078.3.459.peg

6. tetrahydrodipicolinate succinylase (THDPS), EC 2.3.1.117
   H2O + Succinyl-CoA + 2,3,4,5-Tetrahydrodipicolinate => CoA + N-Succinyl-2-L-amino-6-oxoheptanedioate  (cytoplasm)
   Genes: 1159078.3.204.peg

7. succinyldiaminopimelate transaminase (SDPTA), EC 2.6.1.17
   2-Oxoglutarate + N-Succinyl-LL-2,6-diaminoheptanedioate <=> L-glutamate + N-Succinyl-2-L-amino-6-oxoheptanedioate  (cytoplasm)
   Genes: 1159078.3.207_9.peg

8. N6-(L-1,3-Dicarboxypropyl)-L-lysine:NAD+ oxidoreductase (SACCRPOR)
   H2O + NAD+ + L-saccharopinate(1-) <=> L-allysine + L-glutamate + H+ + NADH  (cytoplasm)
   Genes: WP_000557663.1

9. N-acetyl-L,L-diaminopimelate deacetylase (DAPDA), EC 3.5.1.47
   H2O + N6-Acetyl-LL-2,6-diaminoheptanedioate <=> LL-2,6-Diaminoheptanedioate + Acetate  (cytoplasm)
   Genes: 1159078.3.1529_17.peg

10. diaminopimelate epimerase (DAPE), EC 5.1.1.7
   LL-2,6-Diaminoheptanedioate <=> meso-2,6-Diaminoheptanedioate  (cytoplasm)
   Genes: HMPREF1450_RS06405 or WP_001952060.1

11. diaminopimelate decarboxylase (DAPDC), EC 4.1.1.20
   meso-2,6-Diaminoheptanedioate + H+ => CO2 + L-lysine  (cytoplasm)
   Genes: 1159078.3.504_21.peg

12. succinyl-diaminopimelate desuccinylase (SDPDS), EC 3.5.1.18
   H2O + N-Succinyl-LL-2,6-diaminoheptanedioate => LL-2,6-Diaminoheptanedioate + Succinate  (cytoplasm)
   Genes: 1159078.3.1419.peg